AGORA2 Streptococcus mitis SK1080: Tetrahydrobiopterin metabolism
Organism: Streptococcus mitis SK1080
3 reactions and 2 genes.

1. 6, 7-Dihydropteridine Reductase (DHPR), EC 1.5.1.34
   6,7-dihydrobiopterin + H+ + NADH → NAD+ + 5,6,7,8-tetrahydrobiopterin  (cytosol)
   Genes: HMPREF9957_RS09650
   MetaNetX MNXR97436

2. GTP Cyclohydrolase I (GTPCI), EC 3.5.4.16
   GTP + H2O → 7,8-dihydroneopterin 3-triphosphate(4-) + Formate + H+  (cytosol)
   Genes: 1008453.3.1107_1.peg
   Rhea 17476; KEGG R00424; MetaNetX MNXR100453

3. NADPH:6, 7-Dihydropteridine Oxidoreductase Ec:1.5.1.34 (r0398)
   6,7-dihydrobiopterin + H+ + NADPH → NADP+ + 5,6,7,8-tetrahydrobiopterin  (cytosol)
   Genes: HMPREF9957_RS09650
   MetaNetX MNXR105334